BO (cumbof/muODE): protocatechuate degradation I (meta-cleavage pathway)
Organism: an organism or community that the file does not name
4 reactions and 3 genes.

reaction | equation | compartment | EC | gene rule | PMID
rxn00162_c0: oxaloacetate carboxy-lyase (pyruvate-forming) | H+ + Oxaloacetate => CO2 + Pyruvate | cytosol | 1.1.1.40 | CP012938_1_1740 or CP012938_1_1751 or CP012938_1_1986 | -
rxn15044_c0: D-4-Hydroxy-2-oxoglutarate glyoxylate-lyase | (2R)-2-hydroxy-4-oxopentanedioate <=> Pyruvate + Glyoxalate | cytosol | 4.1.1.112 | CP012938_1_1740 or CP012938_1_1751 | -
rxn00164_c0: 2-Hydroxyethylenedicarboxylate carboxy-lyase (pyruvate-forming) | H+ + enol-Oxaloacetate => CO2 + Pyruvate | cytosol | 4.1.1.112 | CP012938_1_1740 or CP012938_1_1751 | -
rxn00736_c0: methyloxaloacetate carboxy-lyase (2-oxobutanoate-forming) | H+ + Methyloxaloacetate => CO2 + 2-Oxobutyrate | cytosol | 4.1.1.112 | CP012938_1_1740 or CP012938_1_1751 | -

Genes: CP012938_1_1740, CP012938_1_1751, CP012938_1_1986